One subsystem of Path2Models BMID000000141744, a genome-scale metabolic model of Desulfarculus baarsii (strain ATCC 33931 / DSM 2075 / VKM B-1802 / 2st14): 16 reactions and 26 genes.
The model assigns no subsystems; reactions are grouped by the KEGG pathway of their KEGG reaction, so a group may be only a fragment of its pathway. Arrows are two-way because the pipeline did not curate directions.

1. L-Phenylalanine:2-oxoglutarate aminotransferase, EC 2.6.1.1, 2.6.1.24, 2.6.1.42, 2.6.1.5, 2.6.1.57, 2.6.1.58, 2.6.1.60, 2.6.1.7, 2.6.1.9
   2-oxoglutarate + L-phenylalanine <=> keto-phenylpyruvate + L-glutamate  (intracellular)
   Genes: Deba_2712 or Deba_1734 or Deba_1979 or MetaCyc_GH2J_2014_MONOMER
   KEGG R00694

2. L-phenylalanine:NAD+ oxidoreductase (deaminating), EC 1.4.1.20, 1.4.1.9
   H2O + NAD(+) + L-phenylalanine <=> H(+) + NADH(2-) + NH4(+) + keto-phenylpyruvate  (intracellular)
   Genes: Deba_1734 or Deba_1979 or Deba_2712
   KEGG R00688

3. (S)-3-hydroxyacyl-CoA:NAD+ oxidoreductase, EC 1.1.1.157, 1.1.1.35
   H(+) + NADH(2-) + 3-oxoadipyl-CoA(5-) <=> 3-hydroxyadipyl-CoA + NAD(+)  (intracellular)
   Genes: Deba_1110 or Deba_1707 or Deba_2450 or Deba_0086 or MetaCyc_GH2J_86_MONOMER or MetaCyc_GH2J_1131_MONOMER or MetaCyc_GH2J_1738_MONOMER or MetaCyc_GH2J_1895_MONOMER or MetaCyc_GH2J_2487_MONOMER
   KEGG R06941

4. (3S)-3-hydroxyacyl-CoA hydro-lyase, EC 4.2.1.17
   H2O + 2,3-didehydroadipoyl-CoA <=> 3-hydroxyadipyl-CoA  (intracellular)
   Genes: Deba_1036 or Deba_0086
   KEGG R06942

5. acetaldehyde:NAD+ oxidoreductase (CoA-acetylating), EC 1.2.1.10
   H(+) + NADH(2-) + acetyl-CoA(4-) <=> CoA + acetaldehyde + NAD(+)  (intracellular)
   Genes: MetaCyc_GH2J_1281_MONOMER
   KEGG R00228

6. 2-phenylacetamide amidohydrolase, EC 3.5.1.4
   H(+) + H2O + 2-phenylacetamide <=> H(+) + NH4(+) + phenylacetate  (intracellular)
   Genes: Deba_2444
   KEGG R02540

7. L-Phenylalanine:oxygen oxidoreductase (deaminating), EC 1.4.3.2
   H2O + dioxygen + L-phenylalanine <=> NH4(+) + keto-phenylpyruvate + hydrogen peroxide  (intracellular)
   Genes: Deba_1734 or Deba_1979 or Deba_2712
   KEGG R00689

8. L-phenylalanine:pyruvate aminotransferase, EC 2.6.1.58
   pyruvate + L-phenylalanine <=> keto-phenylpyruvate + L-alanine zwitterion  (intracellular)
   Genes: Deba_1734 or Deba_1979 or Deba_2712
   KEGG R00692

9. Phenylacetate:CoA ligase, EC 6.2.1.-, 6.2.1.30
   diphosphate(3-) + AMP + phenylacetyl-CoA(4-) <=> CoA + ATP + phenylacetate  (intracellular)
   Genes: Deba_0425 or Deba_0853 or Deba_1017 or Deba_3094 or MetaCyc_GH2J_436_MONOMER or MetaCyc_GH2J_869_MONOMER
   KEGG R02539

10. R09840, EC 3.1.2.-
   H2O + phenylacetyl-CoA(4-) <=> H(+) + CoA + phenylacetate  (intracellular)
   Genes: Deba_0151
   KEGG R09840

11. 2-(1,2-epoxy-1,2-dihydrophenyl)acetyl-CoA isomerase, EC 5.3.3.18
   oxepin-CoA <=> 2-(1,2-epoxy-1,2-dihydrophenyl)acetyl-CoA  (intracellular)
   Genes: Deba_0670 or MetaCyc_GH2J_2933_MONOMER
   KEGG R09837

12. phenylacetyl-CoA:oxygen oxidoreductase (1,2-epoxidizing), EC 1.14.13.149
   H2O + 2-(1,2-epoxy-1,2-dihydrophenyl)acetyl-CoA + NADP(+) <=> H(+) + dioxygen + phenylacetyl-CoA(4-) + NADPH  (intracellular)
   KEGG R09838

13. Succinyl-CoA:acetyl-CoA C-acyltransferase, EC 2.3.1.-, 2.3.1.16, 2.3.1.174
   CoA + 3-oxoadipyl-CoA(5-) <=> acetyl-CoA(4-) + succinyl-CoA(5-)  (intracellular)
   Genes: Deba_1864
   KEGG R00829

14. R09839
   CoA + 3-oxo-5,6-dehydrosuberyl-CoA <=> acetyl-CoA(4-) + 2,3-didehydroadipoyl-CoA  (intracellular)
   Genes: Deba_0670
   KEGG R09839

15. 2-oxepin-2(3H)-ylideneacetyl-CoA hydrolyase, EC 3.7.1.16
   H2O + oxepin-CoA <=> 3-oxo-5,6-dehydrosuberyl-CoA semialdehyde  (intracellular)
   KEGG R09836

16. 3-oxo-5,6-dehydrosuberyl-CoA semialdehyde:NADP+ oxidoreductase, EC 1.17.1.7
   H2O + 3-oxo-5,6-dehydrosuberyl-CoA semialdehyde + NADP(+) <=> 2 H(+) + 3-oxo-5,6-dehydrosuberyl-CoA + NADPH  (intracellular)
   KEGG R09820

Genes: Deba_0425, Deba_0853, Deba_1017, Deba_3094, MetaCyc_GH2J_436_MONOMER, MetaCyc_GH2J_869_MONOMER, Deba_2712, Deba_1734, Deba_1979, MetaCyc_GH2J_2014_MONOMER, Deba_2444, Deba_0670, MetaCyc_GH2J_2933_MONOMER, Deba_1036, Deba_0086, Deba_1110, Deba_1707, Deba_2450, MetaCyc_GH2J_86_MONOMER, MetaCyc_GH2J_1131_MONOMER, MetaCyc_GH2J_1738_MONOMER, MetaCyc_GH2J_1895_MONOMER, MetaCyc_GH2J_2487_MONOMER, Deba_0151, Deba_1864, MetaCyc_GH2J_1281_MONOMER

Subsystem: Phenylalanine metabolism